SRR9275185.asm1 (Gibbons-Lab/2021_microbiome_course_data): Secondary transporters
Organism: an organism or community that the file does not name
7 reactions and 4 genes.
The model file names no subsystems; reactions are grouped by the subsystem or pathway that their identifiers have in BiGG, VMH, KEGG or MetaCyc, so a group may be only a fragment of its pathway.

reaction | equation | compartment | EC | gene rule | PMID
CELBt2 | Cellobiose [extracellular space] + H+ [extracellular space] -> Cellobiose [cytosol] + H+ [cytosol] | several | - | k141_66_31 | -
GALt2_3 | Beta D-Galactose [extracellular space] + H+ [extracellular space] -> Beta D-Galactose [cytosol] + H+ [cytosol] | several | - | k141_66_31 | -
GLCAt2 | Alpha D-glucose [extracellular space] + H+ [extracellular space] -> Alpha D-glucose [cytosol] + H+ [cytosol] | several | - | k141_66_31 | -
MALt3r | H+ [extracellular space] + L-Malate [cytosol] -> H+ [cytosol] + L-Malate [extracellular space] | several | - | k141_39_120 | -
NAt6 | H+ [extracellular space] + Sodium [extracellular space] -> H+ [cytosol] + Sodium [cytosol] | several | - | k141_9_3 | -
SBTt2: D sorbitol transport in via proton symport | H+ [extracellular space] + D-Sorbitol [extracellular space] -> H+ [cytosol] + D-Sorbitol [cytosol] | several | - | k141_66_31 | -
XANt3 | Uracil [extracellular space] + Xanthine [extracellular space] -> Uracil [cytosol] + Xanthine [cytosol] | several | - | k141_28_21 | -